Phenazine biosynthesis - Achromobacter sp. JD417
KEGG pathway achj00405
Organism: Achromobacter sp. JD417 (Prokaryotes > Bacteria > Betaproteobacteria > Achromobacter)
Projected from a reference pathway through KEGG orthologs, so not all of it need apply to this organism.
Only part of this genome's gene assignments is listed here.
Class: Metabolism > Biosynthesis of other secondary metabolites

## Reactions
Chorismate => Anthranilate. Chorismate + L-Glutamine <=> Anthranilate + Pyruvate + L-Glutamate (R00986, EC 4.1.3.27). Catalysed by anthranilate synthase component I: trpE (LN047_01865); anthranilate synthase component II: LN047_01860.
